One subsystem of universe_archaea (cdanielmachado/carveme), a genome-scale metabolic model of an organism or community that the file does not name: 288 reactions (part 1 of 2).
The model file names no subsystems; reactions are grouped by the subsystem or pathway that their identifiers have in BiGG, VMH, KEGG or MetaCyc, so a group may be only a fragment of its pathway.

1. (R)-Propane-1,2-diol transport via diffusion (extracellular to periplasm)
   (R)-Propane-1,2-diol [extracellular space] <-> (R)-Propane-1,2-diol [periplasm]

2. (S)-Propane-1,2-diol transport via diffusion (extracellular to periplasm)
   (S)-Propane-1,2-diol [extracellular space] <-> (S)-Propane-1,2-diol [periplasm]

3. 23cAMP transport via diffusion (extracellular to periplasm)
   2',3'-Cyclic AMP [extracellular space] <-> 2',3'-Cyclic AMP [periplasm]

4. 23cCMP transport via diffusion (extracellular to periplasm)
   2',3'-Cyclic CMP [extracellular space] <-> 2',3'-Cyclic CMP [periplasm]

5. 23cGMP transport via diffusion (extracellular to periplasm)
   2',3'-Cyclic GMP [extracellular space] <-> 2',3'-Cyclic GMP [periplasm]

6. 23cUMP transport via diffusion (extracellular to periplasm)
   2',3'-Cyclic UMP [extracellular space] <-> 2',3'-Cyclic UMP [periplasm]

7. 2,3-diaminopropionate transport via diffusion
   2,3-diaminopropionate [extracellular space] <-> 2,3-diaminopropionate [periplasm]

8. Meso-2,6-Diaminoheptanedioate transport via diffusion (extracellular to periplasm)
   Meso-2,6-Diaminoheptanedioate [extracellular space] <-> Meso-2,6-Diaminoheptanedioate [periplasm]

9. D Glycerate 2 phosphate transport via diffusion extracellular to periplasm
   D-Glycerate 2-phosphate [extracellular space] <-> D-Glycerate 2-phosphate [periplasm]

10. Dihydroxyphenylacetaldehyde transport via diffusion (extracellular to periplasm)
   3,4-Dihydroxyphenylacetaldehyde [extracellular space] <-> 3,4-Dihydroxyphenylacetaldehyde [periplasm]

11. 3AMP transport via diffusion (extracellular to periplasm)
   3 AMP [extracellular space] <-> 3 AMP [periplasm]

12. 3CMP transport via diffusion (extracellular to periplasm)
   3 CMP [extracellular space] <-> 3 CMP [periplasm]

13. 3GMP transport via diffusion (extracellular to periplasm)
   Guanosine 3 phosphate [extracellular space] <-> Guanosine 3 phosphate [periplasm]

14. LalaDgluMdap (tripeptide) transport via diffusion (extracellular to periplasm)
   L-alanine-D-glutamate-meso-2,6-diaminoheptanedioate [extracellular space] <-> L-alanine-D-glutamate-meso-2,6-diaminoheptanedioate [periplasm]

15. 3 Phospho D glycerate transport via diffusion extracellular to periplasm
   3-Phospho-D-glycerate [extracellular space] <-> 3-Phospho-D-glycerate [periplasm]

16. 3UMP transport via diffusion (extracellular to periplasm)
   3 UMP [extracellular space] <-> 3 UMP [periplasm]

17. 3 hydroxyphenylacetic acid transport via diffusion extracellular to periplasm
   3 Hydroxyphenylacetic acid C8H8O3 [extracellular space] <-> 3 Hydroxyphenylacetic acid C8H8O3 [periplasm]

18. 4-hydroxy-benzyl alcohol transport via diffusion (extracellular to periplasm)
   4-Hydroxy-benzyl alcohol [extracellular space] <-> 4-Hydroxy-benzyl alcohol [periplasm]

19. 4-hydroxyphenylacetaldehyde transport via diffusion (extracellular to periplasm)
   4-Hydroxyphenylacetaldehyde [extracellular space] <-> 4-Hydroxyphenylacetaldehyde [periplasm]

20. LalaDgluMdapDala (pentapeptide) transport via diffusion (extracellular to periplasm)
   L-alanine-D-glutamate-meso-2,6-diaminoheptanedioate-D-alanine [extracellular space] <-> L-alanine-D-glutamate-meso-2,6-diaminoheptanedioate-D-alanine [periplasm]

21. 4 hydroxyphenylacetate transport via diffusion extracellular to periplasm
   4 Hydroxyphenylacetic acid C8H8O3 [extracellular space] <-> 4 Hydroxyphenylacetic acid C8H8O3 [periplasm]

22. 5-Dehydro-D-gluconate transport via diffusion (extracellular to periplasm)
   5-Dehydro-D-gluconate [extracellular space] <-> 5-Dehydro-D-gluconate [periplasm]

23. 5-Methylthio-D-ribose transport via proton diffusion (extracellular to periplasm)
   5-Methylthio-D-ribose [extracellular space] <-> 5-Methylthio-D-ribose [periplasm]

24. 4-aminobutyrate transport via diffusion (extracellular to periplasm)
   4-Aminobutanoate [extracellular space] <-> 4-Aminobutanoate [periplasm]

25. Acetoacetate transport via diffusion (extracellular to periplasm)
   Acetoacetate [extracellular space] <-> Acetoacetate [periplasm]

26. Acetaldehyde transport via diffusion (extracellular to periplasm)
   Acetaldehyde [extracellular space] <-> Acetaldehyde [periplasm]

27. N-acetyl-D-galactosamine 1-phosphate transport via diffusion (extracellular to periplasm)
   N-Acetyl-D-galactosamine 1-phosphate [extracellular space] <-> N-Acetyl-D-galactosamine 1-phosphate [periplasm]

28. N-acetyl-D-galactosamine transport via diffusion (extracellular to periplasm)
   N-Acetyl-D-galactosamine [extracellular space] <-> N-Acetyl-D-galactosamine [periplasm]

29. N-acetyl-D-glucosamine 1-phosphate transport via diffusion (extracellular to periplasm)
   N-Acetyl-D-glucosamine 1-phosphate [extracellular space] <-> N-Acetyl-D-glucosamine 1-phosphate [periplasm]

30. N-Acetyl-D-glucosamine transport via diffusion (extracellular to periplasm)
   N-Acetyl-D-glucosamine [extracellular space] <-> N-Acetyl-D-glucosamine [periplasm]

31. N-acetyl-D-mannosamine transport via diffusion (extracellular to periplasm)
   N-Acetyl-D-mannosamine [extracellular space] <-> N-Acetyl-D-mannosamine [periplasm]

32. N-acetylmuramate transport via diffusion (extracellular to periplasm)
   N-Acetylmuramate [extracellular space] -> N-Acetylmuramate [periplasm]

33. Cisaconitat transport via diffusion extracellular to periplasm
   Cis-Aconitate [extracellular space] <-> Cis-Aconitate [periplasm]

34. O-Acetyl-L-serine transport via diffusion (extracellular to periplasm)
   O-Acetyl-L-serine [extracellular space] <-> O-Acetyl-L-serine [periplasm]

35. Acetate transport via diffusion (extracellular to periplasm)
   Acetate [extracellular space] <-> Acetate [periplasm]

36. Adenine transport via diffusion (extracellular to periplasm)
   Adenine [extracellular space] <-> Adenine [periplasm]

37. AEP transport via diffusion extracellular to periplasm
   2-Aminoethylphosphonate [extracellular space] <-> 2-Aminoethylphosphonate [periplasm]

38. Agmatine transport via diffusion (extracellular to periplasm)
   Agmatine [extracellular space] <-> Agmatine [periplasm]

39. Aminoimidazole riboside transport via diffusion extracellular to periplasm
   Aminoimidazole-riboside [extracellular space] <-> Aminoimidazole-riboside [periplasm]

40. Alpha-ketoglutarate transport via diffusion (extracellular to periplasm)
   2-Oxoglutarate [extracellular space] <-> 2-Oxoglutarate [periplasm]

41. D-alanyl-D-alanine (DalaDala) transport via diffusion (extracellular to periplasm)
   D-Alanyl-D-alanine [extracellular space] <-> D-Alanyl-D-alanine [periplasm]

42. L-alanine transport via diffusion (extracellular to periplasm)
   L-Alanine [extracellular space] <-> L-Alanine [periplasm]

43. Allantoin transport via diffusion (extracellular to periplasm)
   Allantoin [extracellular space] <-> Allantoin [periplasm]

44. Allose transport via diffusion (extracellular to periplasm)
   D-Allose [extracellular space] <-> D-Allose [periplasm]

45. AMP transport via diffusion (extracellular to periplasm)
   AMP [extracellular space] <-> AMP [periplasm]

46. GlcNAc-anhMurNAc transport via diffusion (extracellular to periplasm)
   N-Acetyl-D-glucosamine(anhydrous)N-Acetylmuramic acid [extracellular space] <-> N-Acetyl-D-glucosamine(anhydrous)N-Acetylmuramic acid [periplasm]

47. Arbutin transport via diffusion (extracellular to periplasm)
   Arbutin [extracellular space] -> Arbutin [periplasm]

48. L-arabinose transport via diffusion (extracellular to periplasm)
   L-Arabinose [extracellular space] <-> L-Arabinose [periplasm]

49. L-arginine transport via diffusion (extracellular to periplasm)
   L-Arginine [extracellular space] <-> L-Arginine [periplasm]

50. L-ascorbate transport via diffusion (extracellular to periplasm)
   L-Ascorbate [extracellular space] <-> L-Ascorbate [periplasm]

51. L-asparagine transport via diffusion (extracellular to periplasm)
   L-Asparagine [extracellular space] <-> L-Asparagine [periplasm]

52. Arsenite transport via diffusion (extracellular to periplasm)
   Arsenite [extracellular space] <-> Arsenite [periplasm]

53. L-aspartate transport via diffusion (extracellular to periplasm)
   L-Aspartate [extracellular space] <-> L-Aspartate [periplasm]

54. Beta-alanine transport via diffusion (extracellular to periplasm)
   Beta-Alanine [extracellular space] <-> Beta-Alanine [periplasm]

55. Biotin transport via diffusion (extracellular to periplasm)
   Biotin [extracellular space] <-> Biotin [periplasm]

56. Butanesulfonate transport via diffusion (extracellular to periplasm)
   Butanesulfonate [extracellular space] <-> Butanesulfonate [periplasm]

57. Butyrate transport via diffusion (extracellular to periplasm)
   Butyrate (n-C4:0) [extracellular space] <-> Butyrate (n-C4:0) [periplasm]

58. Calcium (Ca+2) transport via diffusion (extracellular to periplasm), EC 3.6.3.8
   Calcium [extracellular space] <-> Calcium [periplasm]

59. Cadmium (Cd+2) transport via diffusion (extracellular to periplasm)
   Cadmium [extracellular space] <-> Cadmium [periplasm]

60. L-Cysteinylglycine transport via diffusion (extracellular to periplasm)
   Cys Gly [extracellular space] <-> Cys Gly [periplasm]

61. Choline transport via diffusion (extracellular to periplasm)
   Choline [extracellular space] <-> Choline [periplasm]

62. Chitobiose transport via diffusion (extracellular to periplasm)
   N,N'-diacetylchitobiose [extracellular space] <-> N,N'-diacetylchitobiose [periplasm]

63. Citrate transport via diffusion (extracellular to periplasm)
   Citrate [extracellular space] <-> Citrate [periplasm]

64. Cellobiose transport transport via diffusion extracellular to periplasm
   Cellobiose [extracellular space] <-> Cellobiose [periplasm]

65. Chloride (Cl-1) transport via diffusion (extracellular to periplasm)
   Chloride [extracellular space] <-> Chloride [periplasm]

66. CMP transport via diffusion (extracellular to periplasm)
   CMP [extracellular space] <-> CMP [periplasm]

67. Chloramphenicol transport via diffusion (extracellular to periplasm)
   Chloramphenicol [extracellular space] <-> Chloramphenicol [periplasm]

68. CO2 transport via diffusion (extracellular to periplasm)
   CO2 [extracellular space] <-> CO2 [periplasm]

69. Cobalt (Co+2) transport via diffusion (extracellular to periplasm)
   Co2+ [extracellular space] <-> Co2+ [periplasm]

70. L-carnitine transport via diffusion (extracellular to periplasm)
   L-Carnitine [extracellular space] <-> L-Carnitine [periplasm]

71. Cytosine transport via diffusion (extracellular to periplasm)
   Cytosine [extracellular space] <-> Cytosine [periplasm]

72. Copper (Cu+2) transport via diffusion (extracellular to periplasm)
   Copper [extracellular space] <-> Copper [periplasm]

73. Copper (Cu+1) transport via diffusion (extracellular to periplasm)
   Cu+ [extracellular space] <-> Cu+ [periplasm]

74. Cyanide transport via diffusion (extracellular to periplasm)
   Hydrogen cyanide [extracellular space] <-> Hydrogen cyanide [periplasm]

75. Cyanate transport via diffusion (extracellular to periplasm)
   Cyanate [extracellular space] <-> Cyanate [periplasm]

76. D-cysteine transport via diffusion (extracellular to periplasm)
   D-Cysteine [extracellular space] <-> D-Cysteine [periplasm]

77. L-cysteine transport via diffusion (extracellular to periplasm)
   L-Cysteine [extracellular space] <-> L-Cysteine [periplasm]

78. Cytidine transport via diffusion (extracellular to periplasm)
   Cytidine [extracellular space] <-> Cytidine [periplasm]

79. D-Alanine transport via diffusion (extracellular to periplasm)
   D-Alanine [extracellular space] <-> D-Alanine [periplasm]

80. DAMP transport via diffusion (extracellular to periplasm)
   DAMP [extracellular space] <-> DAMP [periplasm]

81. 1,5-Diaminopentane transport via diffusion (extracellular to periplasm)
   1,5-Diaminopentane [extracellular space] <-> 1,5-Diaminopentane [periplasm]

82. D-arabinose transport via diffusion (extracellular to periplasm)
   D Arabinose [extracellular space] <-> D Arabinose [periplasm]

83. Decanoate transport via diffusion (extracellular to periplasm)
   Decanoate (n-C10:0) [extracellular space] <-> Decanoate (n-C10:0) [periplasm]

84. DCMP transport via diffusion (extracellular to periplasm)
   DCMP [extracellular space] <-> DCMP [periplasm]

85. 2-dehydro-3-deoxy-D-gluconate transport via diffusion (extracellular to periplasm)
   2-Dehydro-3-deoxy-D-gluconate [extracellular space] <-> 2-Dehydro-3-deoxy-D-gluconate [periplasm]

86. DGMP transport via diffusion (extracellular to periplasm)
   DGMP [extracellular space] <-> DGMP [periplasm]

87. Deoxyguanosine transport via diffusion (extracellular to periplasm)
   Deoxyguanosine [extracellular space] <-> Deoxyguanosine [periplasm]

88. Dihydroxyacetone transport via diffusion (extracellular to periplasm)
   Dihydroxyacetone [extracellular space] <-> Dihydroxyacetone [periplasm]

89. DIMP transport via diffusion (extracellular to periplasm)
   DIMP C10H12N4O7P [extracellular space] <-> DIMP C10H12N4O7P [periplasm]

90. Deoxyinosine transport via diffusion (extracellular to periplasm)
   Deoxyinosine [extracellular space] <-> Deoxyinosine [periplasm]

91. Dimethyl sulfoxide transport via diffusion (extracellular to periplasm)
   Dimethyl sulfoxide [extracellular space] <-> Dimethyl sulfoxide [periplasm]

92. Dimethyl sulfide transport via diffusion (extracellular to periplasm)
   Dimethyl sulfide [extracellular space] <-> Dimethyl sulfide [periplasm]

93. Dopamine transport via diffusion (extracellular to periplasm)
   Dopamine [extracellular space] <-> Dopamine [periplasm]

94. Doxorubicin transport via diffusion (extracellular to periplasm)
   Doxorubicin [extracellular space] <-> Doxorubicin [periplasm]

95. Deoxyribose transport via diffusion extracellular to periplasm
   Deoxyribose [extracellular space] <-> Deoxyribose [periplasm]

96. D-serine transport via diffusion (extracellular to periplasm)
   D-Serine [extracellular space] <-> D-Serine [periplasm]

97. DTMP transport via diffusion (extracellular to periplasm)
   DTMP [extracellular space] <-> DTMP [periplasm]

98. DUMP transport via diffusion (extracellular to periplasm)
   DUMP [extracellular space] <-> DUMP [periplasm]

99. D-xylonate transport via diffusion (extracellular)
   D-Xylonate [extracellular space] <-> D-Xylonate [periplasm]

100. D-lactate transport via diffusion (extracellular to periplasm)
   D-Lactate [extracellular space] <-> D-Lactate [periplasm]

101. Ethanolamine transport via diffusion (extracellular)
   Ethanolamine [extracellular space] <-> Ethanolamine [periplasm]

102. Ethanesulfonate transport via diffusion (extracellular to periplasm)
   Ethanesulfonate [extracellular space] <-> Ethanesulfonate [periplasm]

103. Ethanol transport via diffusion (extracellular to periplasm)
   Ethanol [extracellular space] <-> Ethanol [periplasm]

104. Fructose 6-phosphate transport via diffusion (extracellular to periplasm)
   D-Fructose 6-phosphate [extracellular space] <-> D-Fructose 6-phosphate [periplasm]

105. Formaldehyde transport via diffusion (extracellular to periplasm)
   Formaldehyde [extracellular space] <-> Formaldehyde [periplasm]

106. Iron (II) transport via diffusion (extracellular to periplasm)
   Fe2+ [extracellular space] <-> Fe2+ [periplasm]

107. Iron (III) transport via diffusion (extracellular to periplasm)
   Iron (Fe3+) [extracellular space] <-> Iron (Fe3+) [periplasm]

108. Formamide transport via diffusion extracellular to periplasm
   Formamide [extracellular space] <-> Formamide [periplasm]

109. Formate transport via diffusion (extracellular to periplasm)
   Formate [extracellular space] <-> Formate [periplasm]

110. Fructoselysine transporter via diffusion (extracellular)
   Fructoselysine [extracellular space] <-> Fructoselysine [periplasm]

111. D-fructuronate transport via diffusion (extracellular)
   D-Fructuronate [extracellular space] <-> D-Fructuronate [periplasm]

112. D-fructose transport via diffusion (extracellular to periplasm)
   D-Fructose [extracellular space] <-> D-Fructose [periplasm]

113. L-fucose transport via diffusion (extracellular to periplasm)
   L-Fucose [extracellular space] <-> L-Fucose [periplasm]

114. Fumarate transport via diffusion (extracellular to periplasm)
   Fumarate [extracellular space] <-> Fumarate [periplasm]

115. Fusidic acid transport via diffusion (extracellular to periplasm)
   Fusidic acid [extracellular space] <-> Fusidic acid [periplasm]

116. D-glucose 1-phosphate transport via diffusion
   D-Glucose 1-phosphate [extracellular space] <-> D-Glucose 1-phosphate [periplasm]

117. Glycero-3-phosphocholine transport via diffusion (extracellular to periplasm)
   Sn-Glycero-3-phosphocholine [extracellular space] <-> Sn-Glycero-3-phosphocholine [periplasm]

118. Glycero-3-phosphoethanolamine transport via diffusion (extracellular to periplasm)
   Sn-Glycero-3-phosphoethanolamine [extracellular space] <-> Sn-Glycero-3-phosphoethanolamine [periplasm]

119. Glycerophoglycerol transport via diffusion (extracellular to periplasm)
   Glycerophosphoglycerol [extracellular space] <-> Glycerophosphoglycerol [periplasm]

120. Glycero-3-phospho-1-inositol transport via diffusion (extracellular to periplasm)
   Sn-Glycero-3-phospho-1-inositol [extracellular space] <-> Sn-Glycero-3-phospho-1-inositol [periplasm]

121. Glycerophosphserine transport via diffusion (extracellular to periplasm)
   Glycerophosphoserine [extracellular space] <-> Glycerophosphoserine [periplasm]

122. Glucose 6-phosphate transport via diffusion (extracellular to periplasm)
   D-Glucose 6-phosphate [extracellular space] <-> D-Glucose 6-phosphate [periplasm]

123. D-galactose 1-phosphate transport via diffusion (extracellular to periplasm)
   Alpha-D-Galactose 1-phosphate [extracellular space] <-> Alpha-D-Galactose 1-phosphate [periplasm]

124. D Galactosamine transport transport via diffusion extracellular to periplasm
   D Galactosamine C6H13NO5 [extracellular space] <-> D Galactosamine C6H13NO5 [periplasm]

125. Beta D-galactose transport via diffusion (extracellular to periplasm)
   Beta D-Galactose [extracellular space] <-> Beta D-Galactose [periplasm]

126. L-galactonate transport via diffusion (extracellular to periplasm)
   L-Galactonate [extracellular space] <-> L-Galactonate [periplasm]

127. D-galactonate transport via diffusion (extracellular to periplasm)
   D-Galactonate [extracellular space] <-> D-Galactonate [periplasm]

128. D-galactarte transport via diffusion (extracellular to periplasm)
   D-Galactarate [extracellular space] <-> D-Galactarate [periplasm]

129. Galactitol transport via diffusion (extracellular to periplasm)
   Galactitol [extracellular space] <-> Galactitol [periplasm]

130. D-galacturonate transport via diffusion (extracellular to periplasm)
   D-Galacturonate [extracellular space] <-> D-Galacturonate [periplasm]

131. D-galactose transport via diffusion (extracellular to periplasm)
   D-Galactose [extracellular space] <-> D-Galactose [periplasm]

132. D-glucosamine 6-phosphate transport via diffusion (extracellular to periplasm)
   D-Glucosamine 6-phosphate [extracellular space] <-> D-Glucosamine 6-phosphate [periplasm]

133. D-glucosamine transport via diffusion (extracellular to periplasm)
   D-Glucosamine [extracellular space] <-> D-Glucosamine [periplasm]

134. Gamma-butyrobetaine transport via diffusion (extracellular to periplasm)
   Gamma-butyrobetaine [extracellular space] <-> Gamma-butyrobetaine [periplasm]

135. GDP transport via diffusion (extracellular to periplasm)
   GDP [extracellular space] <-> GDP [periplasm]

136. D-gluconate transport via diffusion (extracellular to periplasm)
   D-Gluconate [extracellular space] <-> D-Gluconate [periplasm]

137. D-glucarate transport via diffusion (extracellular to periplasm)
   D-Glucarate [extracellular space] <-> D-Glucarate [periplasm]

138. D-glucuronate 1-phosphate transport via diffusion (extracellular to periplasm)
   D-Glucuronate 1-phosphate [extracellular space] <-> D-Glucuronate 1-phosphate [periplasm]

139. D-glucuronat transport via diffusion (extracellular to periplasm)
   D-Glucuronate [extracellular space] <-> D-Glucuronate [periplasm]

140. Glucose transport via diffusion (extracellular to periplasm)
   D-Glucose [extracellular space] <-> D-Glucose [periplasm]

Subsystem: Transport, Outer Membrane Porin